Path2Models BMID000000141598: D-Glutamine and D-glutamate metabolism
Organism: Borrelia burgdorferi (strain ZS7)
3 reactions and 3 genes.
The model assigns no subsystems; reactions are grouped by the KEGG pathway of their KEGG reaction, so a group may be only a fragment of its pathway. Arrows are two-way because the pipeline did not curate directions.

- H(+) + ADP + phosphate + UDP-N-acetylmuramoyl-L-alanyl-D-glutamate(4-) <-> UDP-N-acetylmuramoyl-L-alaninate(3-) + ATP + D-glutamate in the intracellular. UDP-N-acetylmuramoyl-L-alanine:D-glutamate ligase(ADP-forming) (EC 6.3.2.9), encoded by BbuZS7_0598.
- L-glutamate <-> D-glutamate in the intracellular. glutamate racemase (EC 5.1.1.3), encoded by BbuZS7_0100.
- H(+) + UDP-N-acetylmuramoyl-L-alaninate(3-) + ADP + phosphate <-> ATP + L-alanine zwitterion + UDP-N-acetyl-alpha-D-muramate in the intracellular. UDP-N-acetylmuramate:L-alanine ligase (ADP-forming) (EC 6.3.2.8), encoded by BbuZS7_0847.